Pyrimidine catabolism in Salmonella enterica subsp enterica serovar Enteritidis str 543463 42 20
Subsystem of AGORA2 Salmonella enterica subsp enterica serovar Enteritidis str 543463 42 20, a genome-scale metabolic model of Salmonella enterica subsp enterica serovar Enteritidis str 543463 42 20, version 2.01. It holds 12 reactions and 8 genes.

1. Cytosine Deaminase, EC 3.5.4.1
   cytosine + H2O + H+ → Ammonium + uracil  (cytosol)
   Genes: SEEE4220_RS44770

2. Pyrimidine-Nucleoside Phosphorylase (Uracil), EC 2.4.2.2, 2.4.2.3
   phosphate + Uridine ⇌ alpha-D-Ribose 1-phosphate + uracil  (cytosol)
   Genes: SEEE4220_RS27370

3. DUTP Diphosphatase, EC 3.6.1.-, 3.6.1.23, 3.6.1.9
   dUTP + H2O → dUMP + H+ + Diphosphate  (cytosol)
   Genes: SEEE4220_RS35405

4. 5-Nucleotidase (dUMP), EC 3.1.3.5, 3.1.3.89
   dUMP + H2O → Deoxyuridine + phosphate  (cytosol)
   Genes: (SEEE4220_RS31320 or SEEE4220_RS34675) or SEEE4220_RS43005

5. 5-Methylcytosine aminohydrolase, EC 3.5.4.1
   5-Methylcytosine + H2O + H+ → Ammonium + Thymine  (cytosol)
   Genes: SEEE4220_RS44770

6. Thymidine Phosphorylase, EC 2.4.2.2, 2.4.2.4
   phosphate + Thymidine ⇌ 2-Deoxy-D-ribose 1-phosphate + Thymine  (cytosol)
   Genes: SEEE4220_RS31620

7. 5-Nucleotidase (UMP), EC 3.1.3.5
   H2O + UMP → phosphate + Uridine  (cytosol)
   Genes: SEEE4220_RS31320 or SEEE4220_RS34675

8. 5-Nucleotidase (dCMP), EC 3.1.3.5, 3.1.3.89
   dCMP + H2O → Deoxycytidine + phosphate  (cytosol)
   Genes: SEEE4220_RS31320 or SEEE4220_RS34675

9. Deoxycytidine Deaminase, EC 3.5.4.5
   Deoxycytidine + H2O + H+ → Deoxyuridine + Ammonium  (cytosol)
   Genes: SEEE4220_RS39285

10. 5-Nucleotidase (CMP), EC 3.1.3.5, 3.1.3.91
   CMP + H2O → Cytidine + phosphate  (cytosol)
   Genes: SEEE4220_RS34675 or SEEE4220_RS31320

11. Cytidine Deaminase, EC 3.5.4.5
   Cytidine + H2O + H+ → Ammonium + Uridine  (cytosol)
   Genes: SEEE4220_RS39285

12. 5-Nucleotidase (dTMP), EC 3.1.3.35, 3.1.3.5, 3.1.3.89
   dTMP + H2O → phosphate + Thymidine  (cytosol)
   Genes: SEEE4220_RS34675 or SEEE4220_RS31320

Genes: SEEE4220_RS44770, SEEE4220_RS39285, SEEE4220_RS35405, SEEE4220_RS31320, SEEE4220_RS34675, SEEE4220_RS43005, SEEE4220_RS27370, SEEE4220_RS31620